One subsystem of AGORA2 Acinetobacter johnsonii SH046, a genome-scale metabolic model of Acinetobacter johnsonii SH046, version 2.01: 14 reactions and 12 genes.

1. S-adenosylmethione:2-demthylmenaquinole methyltransferase (menaquinone 8), EC 2.1.1.163
   2-Demethylmenaquinol 8 + S-Adenosyl-L-methionine -> S-Adenosyl-L-homocysteine + H+ + Menaquinol 8  (cytosol)
   Genes: 575586.4.peg.1694

2. S-adenosylmethione:2-demthylmenaquinone methyltransferase (menaquinone 8)
   2-Demethylmenaquinone 8 + S-Adenosyl-L-methionine <-> S-Adenosyl-L-homocysteine + H+ + Menaquinone 8  (cytosol)
   Genes: 575586.4.1694.peg

3. 3-demethylubiquinone-9 3-o-methyltransferase, EC 2.1.1.64
   S-Adenosyl-L-methionine + 2-Octaprenyl-3-methyl-5-hydroxy-6-methoxy-1,4-benzoquinone <-> S-Adenosyl-L-homocysteine + Ubiquinone-8  (cytosol)
   Genes: 575586.4.2754_11.peg or 575586.4.2754_11.peg

4. 2-heptaprenyl-1,4-naphthoquinone methyltransferase (EC 2.1.1.163), EC 2.1.1.-
   S-Adenosyl-L-methionine + Demethylphylloquinone <-> S-Adenosyl-L-homocysteine + H+ + phylloquinone  (cytosol)
   Genes: g.2448.peg.687

5. Chorismate pyruvate lyase, EC 4.1.3.40
   chorismate -> 4-hydroxybenzoate + Pyruvate  (cytosol)
   Genes: 575586.4.1165_1.peg

6. Hydroxybenzoate octaprenyltransferase, EC 2.5.1.39
   4-hydroxybenzoate + all-trans-Octaprenyl diphosphate -> 3-Octaprenyl-4-hydroxybenzoate + Diphosphate  (cytosol)
   Genes: 575586.4.1166_4.peg

7. R04987, EC 1.14.13.-
   2-Octaprenylphenol + H+ + NADPH + O2 -> 2-Octaprenyl-6-hydroxyphenol + H2O + NADP+  (cytosol)
   Genes: 575586.4.419.peg

8. 2-octaprenyl-6-hydroxyphenol methylase, EC 2.1.1.222, 2.1.1.64
   2-Octaprenyl-6-hydroxyphenol + S-Adenosyl-L-methionine -> 2-Octaprenyl-6-methoxyphenol + S-Adenosyl-L-homocysteine + H+  (cytosol)
   Genes: 575586.4.2754_11.peg or 575586.4.2754_11.peg

9. 2-octaprenyl-6-methoxyphenol hydroxylase, EC 1.14.13.-
   2-Octaprenyl-6-methoxyphenol + O2 -> 2-Octaprenyl-6-methoxy-1,4-benzoquinone + H2O  (cytosol)
   Genes: 575586.4.420.peg

10. 2-octaprenyl-6-methoxyphenol hydroxylase
   2-Octaprenyl-6-methoxyphenol + 0.5 O2 -> 2-Octaprenyl-6-methoxy-1,4-benzoquinol  (cytosol)
   Genes: 575586.4.peg.420

11. 2-Octaprenyl-6-methoxy-benzoquinol methylase, EC 2.1.1.201
   2-Octaprenyl-6-methoxy-1,4-benzoquinol + S-Adenosyl-L-methionine -> 2-Octaprenyl-3-methyl-6-methoxy- 1,4-benzoquinol + S-Adenosyl-L-homocysteine + H+  (cytosol)
   Genes: 575586.4.peg.1694

12. 2-Octaprenyl-3-methyl-6-methoxy-1,4-benzoquinol hydroxylase
   2-Octaprenyl-3-methyl-6-methoxy- 1,4-benzoquinol + 0.5 O2 -> 2-Octaprenyl-3-methyl-5-hydroxy-6-methoxy-1,4-benzoquinol  (cytosol)
   Genes: 575586.4.peg.419

13. 3-Dimethylubiquinonol 3-methyltransferase, EC 2.1.1.64
   2-Octaprenyl-3-methyl-5-hydroxy-6-methoxy-1,4-benzoquinol + S-Adenosyl-L-methionine -> S-Adenosyl-L-homocysteine + H+ + Ubiquinol-8  (cytosol)
   Genes: 575586.4.peg.2754

14. 2-Octaprenylphenol hydroxylase
   2-Octaprenylphenol + 0.5 O2 -> 2-Octaprenyl-6-hydroxyphenol  (cytosol)
   Genes: 575586.4.peg.1696

Genes: 575586.4.420.peg, 575586.4.peg.1694, 575586.4.1694.peg, 575586.4.1165_1.peg, 575586.4.peg.2754, 575586.4.2754_11.peg, 575586.4.1166_4.peg, 575586.4.419.peg, 575586.4.peg.419, 575586.4.peg.420, 575586.4.peg.1696, g.2448.peg.687

Subsystem: Ubiquinone and other terpenoid-quinone biosynthesis